One subsystem of iNRG857_1313 (pascalaldo/bigg_models_data), a genome-scale metabolic model of an organism or community that the file does not name: 14 reactions and 21 genes.

- Fumarate + 2-Demethylmenaquinol 8 -> Succinate + 2-Demethylmenaquinone 8 in the cytosol. fumarate reductase (EC 1.3.99.1), encoded by NRG857_21125 and NRG857_21130 and NRG857_21135 and NRG857_21140.
- Succinate + CoA + ATP <-> Succinyl-CoA + Phosphate + ADP in the cytosol. succinyl-CoA synthetase (ADP-forming) (EC 6.2.1.5), encoded by NRG857_03240 and NRG857_03245.
- Fumarate + H2O <-> L-Malate in the cytosol. fumarase (EC 4.2.1.2), encoded by NRG857_08075 or NRG857_08070.
- NAD+ + L-Malate <-> Oxaloacetate + NADH + H+ in the cytosol. malate dehydrogenase (EC 1.1.1.299, 1.1.1.37), encoded by NRG857_16015.
- H2O + Acetyl-CoA + Oxaloacetate -> Citrate + H+ + CoA in the cytosol. citrate synthase (EC 2.3.3.1, 2.3.3.16, 2.3.3.3), encoded by NRG857_03205.
- Citrate <-> cis-Aconitate + H2O in the cytosol. aconitase (half-reaction A, Citrate hydro-lyase) (EC 4.2.1.3), encoded by NRG857_00615 or NRG857_06560.
- cis-Aconitate + H2O <-> Isocitrate in the cytosol. aconitase (half-reaction B, Isocitrate hydro-lyase) (EC 4.2.1.3), encoded by NRG857_00615 or NRG857_06560.
- Isocitrate + NADP+ <-> NADPH + 2-Oxoglutarate + CO2 in the cytosol. isocitrate dehydrogenase (NADP) (EC 1.1.1.42), encoded by NRG857_05485.
- NAD+ + 2-Oxoglutarate + CoA -> Succinyl-CoA + NADH + CO2 in the cytosol. 2-Oxogluterate dehydrogenase (EC 1.2.1.52, 1.2.4.2, 1.8.1.4), encoded by NRG857_00605 and NRG857_03230 and NRG857_03235.
- Citrate -> Oxaloacetate + Acetate in the cytosol. Citrate lyase (EC 4.1.3.6), encoded by (NRG857_02795 and NRG857_02800 and NRG857_02805) and NRG857_02790.
- L-Malate + O2 <-> Oxaloacetate + Hydrogen peroxide in the cytosol. malate oxidase (EC 1.1.5.4), no gene assigned.
- Ubiquinone-8 + L-Malate -> Ubiquinol-8 + Oxaloacetate in the cytosol. Malate dehydrogenase (ubiquinone 8 as acceptor), encoded by NRG857_11215.
- Menaquinone 8 + L-Malate -> Oxaloacetate + Menaquinol 8 in the cytosol. Malate dehydrogenase (menaquinone 8 as acceptor), encoded by NRG857_11215.
- Fumarate + Menaquinol 8 -> Succinate + Menaquinone 8 in the cytosol. fumarate reductase, encoded by NRG857_21125 and NRG857_21130 and NRG857_21135 and NRG857_21140.

Genes: NRG857_00615, NRG857_06560, NRG857_00605, NRG857_03230, NRG857_03235, NRG857_02795, NRG857_02800, NRG857_02805, NRG857_02790, NRG857_03205, NRG857_21125, NRG857_21130, NRG857_21135, NRG857_21140, NRG857_08075, NRG857_08070, NRG857_05485, NRG857_16015, NRG857_11215, NRG857_03240, NRG857_03245

Subsystem: Citric Acid Cycle